A KEGG organism pathway
Organism: Alteromonas sp. Mac1 (Prokaryotes > Bacteria > other Gammaproteobacteria > Alteromonas)
The steps and any description are KEGG's general ones. This genome's genes are matched to them by orthology.

[Reaction sequence 1]
1. Pyruvate + Thiamin diphosphate => 2-(alpha-Hydroxyethyl)thiamine diphosphate. Pyruvate + Thiamin diphosphate <=> 2-(alpha-Hydroxyethyl)thiamine diphosphate + CO2 (R00014, EC 1.2.4.1). Catalysed by pyruvate dehydrogenase E1 component: aceE (AV939_15195).
2. 2-(alpha-Hydroxyethyl)thiamine diphosphate + Enzyme N6-(lipoyl)lysine <=> [Dihydrolipoyllysine-residue acetyltransferase] S-acetyldihydrolipoyllysine + Thiamin diphosphate (R03270, EC 1.2.4.1). Catalysed by pyruvate dehydrogenase E1 component: aceE.
3. [Dihydrolipoyllysine-residue acetyltransferase] S-acetyldihydrolipoyllysine <=> Acetyl-CoA + Enzyme N6-(dihydrolipoyl)lysine. Acetyl-CoA + Enzyme N6-(dihydrolipoyl)lysine <=> CoA + [Dihydrolipoyllysine-residue acetyltransferase] S-acetyldihydrolipoyllysine (R02569, EC 2.3.1.12). Catalysed by pyruvate dehydrogenase E2 component (dihydrolipoyllysine-residue acetyltransferase): aceF (AV939_15190).
- Alternative to steps 1-3: Pyruvate => Acetyl-CoA. Pyruvate + CoA + NAD+ <=> Acetyl-CoA + CO2 + NADH + H+ (R00209, EC 1.2.1.104). Catalysed by pyruvate dehydrogenase E1 component: aceE; dihydrolipoyl dehydrogenase: AV939_15185; pyruvate dehydrogenase E2 component (dihydrolipoyllysine-residue acetyltransferase): aceF.
4. Enzyme N6-(dihydrolipoyl)lysine <=> Enzyme N6-(lipoyl)lysine. Enzyme N6-(dihydrolipoyl)lysine + NAD+ <=> Enzyme N6-(lipoyl)lysine + NADH + H+ (R07618, EC 1.8.1.4). Catalysed by dihydrolipoyl dehydrogenase: AV939_15185.

[Reaction sequence 2]
1. Acetyl-CoA <=> Acetyl phosphate. Acetyl-CoA + Orthophosphate <=> CoA + Acetyl phosphate (R00230, EC 2.3.1.8). Catalysed by phosphate acetyltransferase: AV939_08110.
2. Acetyl phosphate <=> Acetate. ATP + Acetate <=> ADP + Acetyl phosphate (R00315, EC 2.7.2.1). Catalysed by acetate kinase: AV939_08115.

[Reaction sequence 3]
1. Phosphoenolpyruvate + CO2 => Oxaloacetate. Orthophosphate + Oxaloacetate <=> H2O + Phosphoenolpyruvate + CO2 (R00345, EC 4.1.1.31). Catalysed by phosphoenolpyruvate carboxylase: AV939_17170.
2. Oxaloacetate <=> (S)-Malate. (S)-Malate + NAD+ <=> Oxaloacetate + NADH + H+ (R00342, EC 1.1.1.37). Catalysed by malate dehydrogenase: AV939_17180.

[Further reactions]
- (S)-Malate <=> Pyruvate + CO2. (S)-Malate + NADP+ <=> Pyruvate + CO2 + NADPH + H+ (R00216, EC 1.1.1.40). Catalysed by malate dehydrogenase (oxaloacetate-decarboxylating)(NADP+): AV939_17855.
- Pyruvate <=> Phosphoenolpyruvate. ATP + Pyruvate + H2O <=> AMP + Phosphoenolpyruvate + Orthophosphate (R00199, EC 2.7.9.2). Catalysed by pyruvate, water dikinase: AV939_06900.
- Phosphoenolpyruvate => Pyruvate. ATP + Pyruvate <=> ADP + Phosphoenolpyruvate (R00200, EC 2.7.1.40). Catalysed by pyruvate kinase: AV939_11715.
- Acetate <=> Acetyl adenylate. ATP + Acetate <=> Diphosphate + Acetyl adenylate (R00316, EC 6.2.1.1). Catalysed by acetyl-CoA synthetase: AV939_17305.
- Acetyl adenylate <=> Acetyl-CoA. Acetyl adenylate + CoA <=> AMP + Acetyl-CoA (R00236, EC 6.2.1.1). Catalysed by acetyl-CoA synthetase: AV939_17305.
- Acetyl-CoA => Acetoacetyl-CoA. 2 Acetyl-CoA <=> CoA + Acetoacetyl-CoA (R00238, EC 2.3.1.9). Catalysed by acetyl-CoA C-acetyltransferase: AV939_07280.
- Acetyl-CoA => (S)-Malate. (S)-Malate + CoA <=> Acetyl-CoA + H2O + Glyoxylate (R00472, EC 2.3.3.9). Catalysed by malate synthase: AV939_13715.
- (S)-Malate <=> Pyruvate. (S)-Malate + NAD+ <=> Pyruvate + CO2 + NADH + H+ (R00214, EC 1.1.1.38). Catalysed by malate dehydrogenase (oxaloacetate-decarboxylating): AV939_02130.
- Acetyl-CoA => Malonyl-CoA. ATP + Acetyl-CoA + HCO3- <=> ADP + Orthophosphate + Malonyl-CoA (R00742, EC 6.4.1.2). Catalysed by acetyl-CoA carboxylase, biotin carboxylase subunit: AV939_19145; acetyl-CoA carboxylase carboxyl transferase subunit alpha: AV939_05115; acetyl-CoA carboxylase carboxyl transferase subunit beta: AV939_12405; acetyl-CoA carboxylase biotin carboxyl carrier protein: AV939_19140.
- Acetyl-CoA => alpha-Isopropylmalate. alpha-Isopropylmalate + CoA <=> Acetyl-CoA + 3-Methyl-2-oxobutanoic acid + H2O (R01213, EC 2.3.3.13). Catalysed by 2-isopropylmalate synthase: AV939_04735.
- (R)-Lactate => Pyruvate. (R)-Lactate + Acceptor <=> Pyruvate + Reduced acceptor (R00297, EC 1.1.99.6). Catalysed by D-lactate dehydrogenase: AV939_02520.
- (R)-Lactate <=> Pyruvate. (R)-Lactate + NAD+ <=> Pyruvate + NADH + H+ (R00704, EC 1.1.1.28). Catalysed by D-lactate dehydrogenase: AV939_10490.
- Oxaloacetate <=> Phosphoenolpyruvate. ATP + Oxaloacetate <=> ADP + Phosphoenolpyruvate + CO2 (R00341, EC 4.1.1.49). Catalysed by phosphoenolpyruvate carboxykinase (ATP): AV939_19275.
- Phosphoenolpyruvate => Pyruvate. Nucleoside triphosphate + Pyruvate <=> NDP + Phosphoenolpyruvate (R02320, EC 2.7.1.40). Catalysed by pyruvate kinase: AV939_11715.
- Oxaloacetate => Pyruvate. Oxaloacetate + 2 Sodium cation <=> Pyruvate + CO2 + 2 Sodium cation (R12212, EC 7.2.4.2). Catalysed by oxaloacetate decarboxylase (Na+ extruding) subunit alpha: AV939_09765; oxaloacetate decarboxylase (Na+ extruding) subunit gamma: AV939_09770; carboxybiotin decarboxylase: AV939_09760.
- (S)-Malate <=> Fumarate. (S)-Malate <=> Fumarate + H2O (R01082, EC 4.2.1.2). Catalysed by fumarate hydratase, class I: AV939_05235; fumarate hydratase, class II: aspA (AV939_15980).
- Ethanol <=> Acetaldehyde. Ethanol + NADP+ <=> Acetaldehyde + NADPH + H+ (R00746, EC 1.1.1.2). Catalysed by alcohol/geraniol dehydrogenase (NADP+): AV939_08015.
- Acetaldehyde <=> Acetate. Acetaldehyde + NAD+ + H2O <=> Acetate + NADH + H+ (R00710, EC 1.2.1.3). Catalysed by aldehyde dehydrogenase (NAD+): AV939_02485.
- Acetaldehyde <=> Acetate. Acetaldehyde + NADP+ + H2O <=> Acetate + NADPH + H+ (R00711, EC 1.2.1.-). Catalysed by aldehyde dehydrogenase: AV939_16475.
- Ethanol <=> Acetaldehyde. Ethanol + NAD+ <=> Acetaldehyde + NADH + H+ (R00754, EC 1.1.1.1). Catalysed by S-(hydroxymethyl)glutathione dehydrogenase / alcohol dehydrogenase: AV939_15560.
- (R)-S-Lactoylglutathione => (R)-Lactate. (R)-S-Lactoylglutathione + H2O <=> Glutathione + (R)-Lactate (R01736, EC 3.1.2.6). Catalysed by hydroxyacylglutathione hydrolase: AV939_12155, AV939_17060.
- Methylglyoxal => Pyruvate. Methylglyoxal + NAD+ + H2O <=> Pyruvate + NADH + H+ (R00203, EC 1.2.1.22). Catalysed by lactaldehyde dehydrogenase / glycolaldehyde dehydrogenase: AV939_00580, AV939_03255.
- (S)-Lactaldehyde => (S)-Lactate. (S)-Lactaldehyde + NAD+ + H2O <=> (S)-Lactate + NADH + H+ (R01446, EC 1.2.1.22). Catalysed by lactaldehyde dehydrogenase / glycolaldehyde dehydrogenase: AV939_00580, AV939_03255.
- (R)-S-Lactoylglutathione <=> Methylglyoxal. (R)-S-Lactoylglutathione <=> Glutathione + Methylglyoxal (R02530, EC 4.4.1.5). Catalysed by lactoylglutathione lyase: AV939_09320, AV939_14265.
- Ethanol <=> Acetaldehyde. Ethanol + 2 Ferricytochrome c <=> 2 Ferrocytochrome c + Acetaldehyde + 2 H+ (R05198, EC 1.1.2.8). Catalysed by alcohol dehydrogenase (cytochrome c): AV939_16380.

[Other genes on the map]
- AV939_12620: isomerase/hydrolase [K29029; EC 5.3.2.2]

This pathway is Pyruvate metabolism - Alteromonas sp. Mac1.
KEGG pathway ale00620
Class: Metabolism > Carbohydrate metabolism

[Modules complete in this genome]
- Phosphate acetyltransferase-acetate kinase pathway, acetyl-CoA => acetate (M00579)
- CAM (Crassulacean acid metabolism), dark (M00168)
- Pyruvate oxidation, pyruvate => acetyl-CoA (M00307)
